One subsystem of GCA_029023865.1 (dienerlab/2026_strain_course), a genome-scale metabolic model of an organism or community that the file does not name: 23 reactions and 10 genes.

1. ATP:acetate phosphotransferase, EC 2.7.2.1
   ATP + Acetate <=> ADP + Acetylphosphate  (cytosol)
   Genes: CP118969_1_2249 or CP118969_1_2250

2. acetyl-CoA:phosphate acetyltransferase, EC 2.3.1.8
   Phosphate + Acetyl-CoA <=> CoA + Acetylphosphate  (cytosol)
   Genes: CP118969_1_762

3. Ethanol:NAD+ oxidoreductase, EC 1.1.1.1
   NAD + Ethanol <=> H+ + NADH + Acetaldehyde  (cytosol)
   Genes: CP118969_1_2380 or CP118969_1_583

4. acetaldehyde:NAD+ oxidoreductase (CoA-acetylating), EC 1.2.1.10
   NAD + CoA + Acetaldehyde <=> H+ + NADH + Acetyl-CoA  (cytosol)
   Genes: CP118969_1_2380

5. Glycerol:NAD+ oxidoreductase, EC 1.1.1.1
   NAD + Glycerol <=> H+ + NADH + D-Glyceraldehyde  (cytosol)
   Genes: CP118969_1_1244 or CP118969_1_2198 or CP118969_1_2380 or CP118969_1_268 or CP118969_1_339 or CP118969_1_506 or CP118969_1_583

6. butanal:NAD+ oxidoreductase (CoA-acylating), EC 1.2.1.10
   NAD + CoA + Butanal <=> H+ + NADH + Butyryl-CoA  (cytosol)
   Genes: CP118969_1_2380

7. ATP:propanoate phosphotransferase, EC 2.7.2.15, 2.7.2.1
   ATP + Propionate <=> ADP + Propionyl phosphate  (cytosol)
   Genes: CP118969_1_2249 or CP118969_1_2250

8. Retinol:NAD+ oxidoreductase, EC 1.1.1.1
   NAD + Retinol <=> H+ + NADH + Retinal  (cytosol)
   Genes: CP118969_1_2380 or CP118969_1_583

9. (R)-Mevalonate:NAD+ oxidoreductase, EC 1.1.1.1
   NADH + Mevaldate => NAD + Mevalonic acid  (cytosol)
   Genes: CP118969_1_2380 or CP118969_1_583

10. Propane-1,3-diol:NAD+ 1-oxidoreductase, EC 1.1.1.1
   H+ + NADH + Propanal <=> NAD + Optal  (cytosol)
   Genes: CP118969_1_2380 or CP118969_1_583

11. Phenylethylalcohol:NAD+ oxidoreductase, EC 1.1.1.1
   NAD + 2-phenylethanol <=> H+ + NADH + alpha-Tolualdehyde  (cytosol)
   Genes: CP118969_1_2380 or CP118969_1_583

12. 4-Hydroxyphenylethanol:NAD+ oxidoreductase, EC 1.1.1.1
   NAD + Tyrosol <=> H+ + NADH + 4-Hydroxyphenylacetaldehyde  (cytosol)
   Genes: CP118969_1_2380 or CP118969_1_583

13. rxn03282, EC 1.1.1.1
   NAD + 5beta-Cholestane-3alpha,7alpha,26-triol <=> H+ + NADH + 3alpha,7alpha-Dihydroxy-5beta-cholestan-26-al  (cytosol)
   Genes: CP118969_1_2380 or CP118969_1_583

14. 3,4-Dihydroxyphenylethyleneglycol:NAD+ oxidoreductase, EC 1.1.1.1
   NAD + 3,4-Dihydroxyphenylethyleneglycol <=> H+ + NADH + 3,4-Dihydroxymandelaldehyde  (cytosol)
   Genes: CP118969_1_2380 or CP118969_1_583

15. 3-Methylbutanol:NAD(P) oxidoreductase, EC 1.1.1.1
   NAD + Isoamyl alcohol <=> H+ + NADH + 3-Methylbutanal  (cytosol)
   Genes: CP118969_1_2380 or CP118969_1_583

16. 1-hydroxymethylnaphthalene:NAD+ oxidoreductase, EC 1.1.1.1
   NAD + 1-Naphthalenemethanol <=> H+ + NADH + 1-Naphthaldehyde  (cytosol)
   Genes: CP118969_1_2380 or CP118969_1_583

17. (2-naphthyl)methanol:NAD+ oxidoreductase, EC 1.1.1.1
   NAD + (2-Naphthyl)methanol <=> H+ + NADH + 2-Naphthaldehyde  (cytosol)
   Genes: CP118969_1_2380 or CP118969_1_583

18. Trichloroethanol:NAD+ oxidoreductase, EC 1.1.1.1
   H+ + NADH + Chloral hydrate => H2O + NAD + Trichloroethanol  (cytosol)
   Genes: CP118969_1_2380 or CP118969_1_583

19. alcophosphamide:NAD+ oxidoreductase, EC 1.1.1.1
   H+ + NADH + Aldophosphamide <=> NAD + Alcophosphamide  (cytosol)
   Genes: CP118969_1_2380 or CP118969_1_583

20. 2-phenyl-1,3-propanediol monocarbamate:NAD+ oxidoreductase, EC 1.1.1.1
   NAD + 2-Phenyl-1,3-propanediol monocarbamate <=> H+ + NADH + 3-Carbamoyl-2-phenylpropionaldehyde  (cytosol)
   Genes: CP118969_1_2380 or CP118969_1_583

21. 4-hydroxy-5-phenyltetrahydro-1,3-oxazin-2-one:NAD+ oxidoreductase, EC 1.1.1.1
   NAD + 4-Hydroxy-5-phenyltetrahydro-1,3-oxazin-2-one <=> H+ + NADH + 5-Phenyl-1,3-oxazinane-2,4-dione  (cytosol)
   Genes: CP118969_1_2380 or CP118969_1_583

22. trans-3-Chloro-2-propene-1-ol:NAD+ oxidoreductase, EC 1.1.1.1
   NAD + trans-3-Chloro-2-propene-1-ol <=> H+ + NADH + 3-Chloroallyl aldehyde  (cytosol)
   Genes: CP118969_1_2380 or CP118969_1_583

23. cis-3-Chloro-2-propene-1-ol:NAD+ oxidoreductase, EC 1.1.1.1
   NAD + cis-3-Chloro-2-propene-1-ol <=> H+ + NADH + cis-3-Chloroallyl aldehyde  (cytosol)
   Genes: CP118969_1_2380 or CP118969_1_583

Subsystem: ethanolamine utilization